# Cardiolipin Biosynthesis CL(a-13:0/18:2(9Z,11Z)/i-22:0/i-14:0) (SMP0043616, PW044520)

Organism: Homo sapiens
Category: Disease

## Description
Cardiolipin (CL) is an important component of the inner mitochondrial membrane where it constitutes about 20% of the total lipid composition. It is essential for the optimal function of numerous enzymes that are involved in mitochondrial energy metabolism. (Wikipedia) Cardiolipin biosynthesis occurs mainly in the mitochondria, but there also exists an alternative synthesis route for CDP-diacylglycerol that takes place in the endoplasmic reticulum. This second route may supplement this pathway. All membrane-localized enzymes are coloured dark green in the image. First, dihydroxyacetone phosphate (or glycerone phosphate) from glycolysis is used by the cytosolic enzyme glycerol-3-phosphate dehydrogenase [NAD(+)] to synthesize sn-glycerol 3-phosphate. Second, the mitochondrial outer membrane enzyme glycerol-3-phosphate acyltransferase esterifies an acyl-group to the sn-1 position of sn-glycerol 3-phosphate to form 1-acyl-sn-glycerol 3-phosphate (lysophosphatidic acid or LPA). Third, the enzyme 1-acyl-sn-glycerol-3-phosphate acyltransferase converts LPA into phosphatidic acid (PA or 1,2-diacyl-sn-glycerol 3-phosphate) by esterifying an acyl-group to the sn-2 position of the glycerol backbone. PA is then transferred to the inner mitochondrial membrane to continue cardiolipin synthesis. Fourth, magnesium-dependent phosphatidate cytidylyltransferase catalyzes the conversion of PA into CDP-diacylglycerol. Fifth, CDP-diacylglycerol--glycerol-3-phosphate 3-phosphatidyltransferase synthesizes phosphatidylglycerophosphate (PGP). Sixth, phosphatidylglycerophosphatase and protein-tyrosine phosphatase dephosphorylates PGP to form phosphatidylglycerol (PG). Last, cardiolipin synthase catalyzes the synthesis of cardiolipin by transferring a phosphatidyl group from a second CDP-diacylglycerol to PG. It requires a divalent metal cation cofactor. Newly synthesized cardiolipins undergo remodeling, a process carried out by the enzyme tafazzin. A mutated tafazzin gene disrupts this post-synthetic remodeling and causes Barth syndrome (BTHS), an X-linked human disease (PMID: 16973164). BTHS patients seem to lack acyl specificity and consequently, many potential cardiolipin species can exist (PMID: 16226238).

## Reactions
1. NADH + Dihydroxyacetone phosphate + Hydrogen Ion => NAD + Glycerol 3-phosphate; catalyst: Glycerol-3-phosphate dehydrogenase [NAD(+)], cytoplasmic (GPD1)
2. Anteisotridecanoyl-CoA + Glycerol 3-phosphate => Coenzyme A + LPA(a-13:0/0:0); catalyst: Glycerol-3-phosphate acyltransferase 1, mitochondrial (GPAM)
3. LPA(a-13:0/0:0) + (9Z,11Z)-Octadecadienoyl-CoA => Coenzyme A + PA(a-13:0/18:2(9Z,11Z)); catalyst: 1-acyl-sn-glycerol-3-phosphate acyltransferase epsilon (AGPAT5)
4. Cytidine triphosphate + PA(a-13:0/18:2(9Z,11Z)) => CDP-DG(a-13:0/18:2(9Z,11Z)) + Pyrophosphate; catalyst: Phosphatidate cytidylyltransferase 2 (CDS2); EC 2.7.7.41
5. CDP-DG(a-13:0/18:2(9Z,11Z)) + Glycerol 3-phosphate => Cytidine monophosphate + PGP(a-13:0/18:2(9Z,11Z)); catalyst: CDP-diacylglycerol--glycerol-3-phosphate 3-phosphatidyltransferase, mitochondrial (PGS1); EC 2.7.8.5
6. Water + PGP(a-13:0/18:2(9Z,11Z)) => PG(a-13:0/18:2(9Z,11Z)) + Phosphate; catalyst: Phosphatidylglycerophosphatase and protein-tyrosine phosphatase 1 (PTPMT1)
7. CDP-DG(i-22:0/i-14:0) + PG(a-13:0/18:2(9Z,11Z)) => Cytidine monophosphate + CL(a-13:0/18:2(9Z,11Z)/i-22:0/i-14:0); catalyst: Cardiolipin synthase (CRLS1)

## Linked pathways
Glycolysis via Dihydroxyacetone phosphate

## Proteins
Phosphatidate cytidylyltransferase 2 (CDS2, O95674); Cardiolipin synthase (CRLS1, Q9UJA2); CDP-diacylglycerol--glycerol-3-phosphate 3-phosphatidyltransferase, mitochondrial (PGS1, Q32NB8); Glycerol-3-phosphate acyltransferase 1, mitochondrial (GPAM, Q9HCL2); Glycerol-3-phosphate dehydrogenase [NAD(+)], cytoplasmic (GPD1, P21695); Phosphatidylglycerophosphatase and protein-tyrosine phosphatase 1 (PTPMT1, Q8WUK0); 1-acyl-sn-glycerol-3-phosphate acyltransferase epsilon (AGPAT5, Q9NUQ2)

## Metabolites
(9Z,11Z)-Octadecadienoyl-CoA; Anteisotridecanoyl-CoA; CDP-DG(a-13:0/18:2(9Z,11Z)); CDP-DG(i-22:0/i-14:0); CL(a-13:0/18:2(9Z,11Z)/i-22:0/i-14:0); Coenzyme A; Cytidine monophosphate; Cytidine triphosphate; Dihydroxyacetone phosphate; Glycerol 3-phosphate; Hydrogen Ion; LPA(a-13:0/0:0); NAD; NADH; PA(a-13:0/18:2(9Z,11Z)); PG(a-13:0/18:2(9Z,11Z)); PGP(a-13:0/18:2(9Z,11Z)); Phosphate; Pyrophosphate; Water

## References
PMID 16678169, PMID 21173190, PMID 22409430, PMID 18238778, PMID 16460752, PMID 24549054, PMID 7772607, PMID 14702039, PMID 17974005